Pathway: Metabolic pathways - Escherichia coli UM146 (part 6 of 10)
KEGG pathway elu01100
Organism: Escherichia coli UM146 (Prokaryotes > Bacteria > Enterobacteria > Escherichia)
Genes are placed on KEGG's reference pathway by orthology. The organism may not use every step.

Cobalamin biosynthesis, cobyrinate a,c-diamide => cobalamin (module M00122, partly present)
3) Adenosyl cobyrinate hexaamide <=> Adenosyl cobinamide. Reaction R07302. No gene is listed for this step.
4) Adenosyl cobinamide <=> Adenosyl cobinamide phosphate. Adenosyl cobinamide + ATP <=> Adenosyl cobinamide phosphate + ADP (R05221, EC 2.7.1.156). Catalysed by adenosylcobinamide kinase / adenosylcobinamide-phosphate guanylyltransferase: cobU (UM146_07035). Alternatively: Adenosyl cobinamide + GTP <=> Adenosyl cobinamide phosphate + GDP (R06558, EC 2.7.1.156). Catalysed by adenosylcobinamide kinase / adenosylcobinamide-phosphate guanylyltransferase: cobU.
5) Adenosyl cobinamide phosphate <=> Adenosine-GDP-cobinamide. Adenosyl cobinamide phosphate + GTP <=> Adenosine-GDP-cobinamide + Diphosphate (R05222, EC 2.7.7.62). Catalysed by adenosylcobinamide kinase / adenosylcobinamide-phosphate guanylyltransferase: cobU.
6) New starting compound: Dimethylbenzimidazole <=> N1-(5-Phospho-alpha-D-ribosyl)-5,6-dimethylbenzimidazole. Nicotinate D-ribonucleotide + Dimethylbenzimidazole <=> Nicotinate + N1-(5-Phospho-alpha-D-ribosyl)-5,6-dimethylbenzimidazole + H+ (R04148, EC 2.4.2.21). Catalysed by nicotinate-nucleotide--dimethylbenzimidazole phosphoribosyltransferase: cobT (UM146_07045).
7) N1-(5-Phospho-alpha-D-ribosyl)-5,6-dimethylbenzimidazole <=> alpha-Ribazole. N1-(5-Phospho-alpha-D-ribosyl)-5,6-dimethylbenzimidazole + H2O <=> alpha-Ribazole + Orthophosphate (R04594, EC 3.1.3.73). Catalysed by alpha-ribazole phosphatase: UM146_14325.
8) Adenosine-GDP-cobinamide + alpha-Ribazole <=> Cobamide coenzyme. Cobamide coenzyme + GMP <=> Adenosine-GDP-cobinamide + alpha-Ribazole (R05223, EC 2.7.8.26). Catalysed by adenosylcobinamide-GDP ribazoletransferase: cobS (UM146_07040).

Pyrimidine degradation, uracil => beta-alanine, thymine => 3-aminoisobutanoate (module M00046, partly present)
1) Uracil <=> 5,6-Dihydrouracil. 5,6-Dihydrouracil + NAD+ <=> Uracil + NADH + H+ (R00977, EC 1.3.1.1). Catalysed by dihydropyrimidine dehydrogenase (NAD+) subunit PreT: UM146_06060; dihydropyrimidine dehydrogenase (NAD+) subunit PreA: UM146_06055.
2) 5,6-Dihydrouracil <=> 3-Ureidopropionate. 5,6-Dihydrouracil + H2O <=> 3-Ureidopropionate (R02269, EC 3.5.2.2). Catalysed by dihydropyrimidinase: UM146_02155.
3) 3-Ureidopropionate <=> beta-Alanine. Reaction R00905. No gene is listed for this step.
4) New starting compound: Thymine <=> (R)-5,6-Dihydrothymine. (R)-5,6-Dihydrothymine + NAD+ <=> Thymine + NADH + H+ (R11026, EC 1.3.1.1). Catalysed by dihydropyrimidine dehydrogenase (NAD+) subunit PreT: UM146_06060; dihydropyrimidine dehydrogenase (NAD+) subunit PreA: UM146_06055.
5) (R)-5,6-Dihydrothymine <=> (R)-3-Ureidoisobutyrate. (R)-5,6-Dihydrothymine + H2O <=> (R)-3-Ureidoisobutyrate (R03055, EC 3.5.2.2). Catalysed by dihydropyrimidinase: UM146_02155.
6) (R)-3-Ureidoisobutyrate <=> (R)-3-Amino-2-methylpropanoate. Reaction R04666. No gene is listed for this step.

C1-unit interconversion, prokaryotes (module M00140, partly present)
1) Tetrahydrofolate <=> 5,10-Methylenetetrahydrofolate. 5,10-Methylenetetrahydrofolate + Glycine + H2O <=> Tetrahydrofolate + L-Serine (R00945, EC 2.1.2.1). Catalysed by glycine hydroxymethyltransferase: glyA (UM146_03965).
2) 5,10-Methylenetetrahydrofolate <=> 5,10-Methenyltetrahydrofolate. 5,10-Methylenetetrahydrofolate + NADP+ <=> 5,10-Methenyltetrahydrofolate + NADPH (R01220, EC 1.5.1.5). Catalysed by methylenetetrahydrofolate dehydrogenase (NADP+) / methenyltetrahydrofolate cyclohydrolase: UM146_14710.
3) 5,10-Methenyltetrahydrofolate <=> 10-Formyltetrahydrofolate. 5,10-Methenyltetrahydrofolate + H2O <=> 10-Formyltetrahydrofolate + H+ (R01655, EC 3.5.4.9). Catalysed by methylenetetrahydrofolate dehydrogenase (NADP+) / methenyltetrahydrofolate cyclohydrolase: UM146_14710.
4) 10-Formyltetrahydrofolate <=> Tetrahydrofolate. Reaction R00943. No gene is listed for this step.

Isoleucine biosynthesis, pyruvate => 2-oxobutanoate (module M00535, partly present)
1) Pyruvate <=> (R)-2-Methylmalate. Reaction R07399. No gene is listed for this step.
2) (R)-2-Methylmalate <=> 2-Methylmaleate. (R)-2-Methylmalate <=> 2-Methylmaleate + H2O (R03896, EC 4.2.1.35). Catalysed by 3-isopropylmalate/(R)-2-methylmalate dehydratase large subunit: UM146_23155; 3-isopropylmalate/(R)-2-methylmalate dehydratase small subunit: leuD.
3) 2-Methylmaleate <=> D-erythro-3-Methylmalate. 2-Methylmaleate + H2O <=> D-erythro-3-Methylmalate (R03898, EC 4.2.1.35). Catalysed by 3-isopropylmalate/(R)-2-methylmalate dehydratase large subunit: UM146_23155; 3-isopropylmalate/(R)-2-methylmalate dehydratase small subunit: leuD.
4) D-erythro-3-Methylmalate <=> 2-Oxobutanoate. 2-Oxobutanoate + CO2 + NADH + H+ <=> D-erythro-3-Methylmalate + NAD+ (R00994, EC 1.1.1.85). Catalysed by 3-isopropylmalate dehydrogenase: UM146_23160.

Cysteine biosynthesis, methionine => cysteine (module M00609, partly present)
1) L-Methionine <=> S-Adenosyl-L-methionine. Orthophosphate + Diphosphate + S-Adenosyl-L-methionine <=> ATP + L-Methionine + H2O (R00177, EC 2.5.1.6). Catalysed by S-adenosylmethionine synthetase: UM146_01805.
2) S-Adenosyl-L-methionine <=> S-Adenosyl-L-homocysteine. Reaction R10404. No gene is listed for this step.
3) S-Adenosyl-L-homocysteine <=> S-Ribosyl-L-homocysteine. S-Adenosyl-L-homocysteine + H2O <=> S-Ribosyl-L-homocysteine + Adenine (R00194, EC 3.2.2.9). Catalysed by adenosylhomocysteine nucleosidase: UM146_23610.
4) S-Ribosyl-L-homocysteine <=> L-Homocysteine. S-Ribosyl-L-homocysteine <=> (S)-4,5-Dihydroxypentane-2,3-dione + L-Homocysteine (R01291, EC 4.4.1.21). Catalysed by S-ribosylhomocysteine lyase: UM146_03140.
5) L-Homocysteine <=> L-Cystathionine. Reaction R10305. No gene is listed for this step.
6) L-Cystathionine <=> L-Cysteine. Reaction R01001. No gene is listed for this step.

Sulfoquinovose degradation, sulfoglycolytic Embden-Meyerhof pathway, beta-sulfoquinovose => (S)-DHPS (module M01049, partly present)
1) 6-Sulfo-beta-D-quinovose <=> 6-Deoxy-6-sulfo-D-fructose. Reaction R10765. No gene is listed for this step.
2) 6-Deoxy-6-sulfo-D-fructose <=> 6-Deoxy-6-sulfo-D-fructose 1-phosphate. ATP + 6-Deoxy-6-sulfo-D-fructose <=> ADP + 6-Deoxy-6-sulfo-D-fructose 1-phosphate (R10970, EC 2.7.1.184). Catalysed by sulfofructose kinase: UM146_19605.
3) 6-Deoxy-6-sulfo-D-fructose 1-phosphate <=> (2S)-3-Sulfolactaldehyde. 6-Deoxy-6-sulfo-D-fructose 1-phosphate <=> Glycerone phosphate + (2S)-3-Sulfolactaldehyde (R10760, EC 4.1.2.57). Catalysed by sulfofructosephosphate aldolase: UM146_19615.
4) (2S)-3-Sulfolactaldehyde <=> (2S)-2,3-Dihydroxypropane-1-sulfonate. (2S)-2,3-Dihydroxypropane-1-sulfonate + NAD+ <=> (2S)-3-Sulfolactaldehyde + NADH + H+ (R10719, EC 1.1.1.373). Catalysed by 4-hydroxybutyrate dehydrogenase / sulfolactaldehyde 3-reductase: UM146_19610.

CMP-Neu5Ac biosynthesis, bacteria, UDP-GlcNAc => CMP-Neu5Ac (module M00922, partly present)
1) UDP-N-acetyl-alpha-D-glucosamine <=> N-Acetyl-D-mannosamine. UDP-N-acetyl-alpha-D-glucosamine + H2O <=> N-Acetyl-D-mannosamine + UDP (R00414, EC 3.2.1.183). Catalysed by UDP-N-acetylglucosamine 2-epimerase (hydrolysing): UM146_01630.
2) N-Acetyl-D-mannosamine <=> N-Acetylneuraminate. Reaction R01804. No gene is listed for this step.
3) N-Acetylneuraminate <=> CMP-N-acetylneuraminate. CTP + N-Acetylneuraminate <=> Diphosphate + CMP-N-acetylneuraminate (R01117, EC 2.7.7.43). Catalysed by N-acylneuraminate cytidylyltransferase: UM146_01625.

GDP-DDmanHep biosynthesis, sedoheptulose-7P => GDP-DDmanHep (module M01028, partly present)
1) Sedoheptulose 7-phosphate <=> D-glycero-alpha-D-manno-Heptose 7-phosphate (R09769, EC 5.3.1.28). Catalysed by D-sedoheptulose 7-phosphate isomerase: gmhA.
2) D-glycero-alpha-D-manno-Heptose 7-phosphate <=> D-glycero-alpha-D-manno-Heptose 1,7-bisphosphate. Reaction R09770. No gene is listed for this step.
3) D-glycero-alpha-D-manno-Heptose 1,7-bisphosphate <=> D-glycero-alpha-D-manno-Heptose 1-phosphate. D-glycero-alpha-D-manno-Heptose 1,7-bisphosphate + H2O <=> D-glycero-alpha-D-manno-Heptose 1-phosphate + Orthophosphate (R09771, EC 3.1.3.83). Catalysed by D-glycero-D-manno-heptose 1,7-bisphosphate phosphatase: UM146_23810.
4) D-glycero-alpha-D-manno-Heptose 1-phosphate <=> GDP-D-glycero-alpha-D-manno-heptose. Reaction R09772. No gene is listed for this step.

Further reactions
3-Hydroxypropionyl-CoA <=> Propenoyl-CoA. 3-Hydroxypropionyl-CoA <=> Propenoyl-CoA + H2O (R03045, EC 4.2.1.17). Catalysed by 3-hydroxyacyl-CoA dehydrogenase / enoyl-CoA hydratase / 3-hydroxybutyryl-CoA epimerase: fadJ; 3-hydroxyacyl-CoA dehydrogenase / enoyl-CoA hydratase / 3-hydroxybutyryl-CoA epimerase / enoyl-CoA isomerase: fadB.
Propenoyl-CoA <=> Propanoyl-CoA. Propanoyl-CoA + NADP+ <=> Propenoyl-CoA + NADPH + H+ (R00919, EC 1.3.1.-). Catalysed by acrylyl-CoA reductase (NADPH): UM146_00145.
(R)-Methylmalonyl-CoA <=> Succinyl-CoA (R00833, EC 5.4.99.2). Catalysed by methylmalonyl-CoA mutase: UM146_01945.
Acetaldehyde <=> Acetyl-CoA. Acetaldehyde + CoA + NAD+ <=> Acetyl-CoA + NADH + H+ (R00228, EC 1.2.1.10). Catalysed by acetaldehyde dehydrogenase (acetylating): UM146_22060; aldehyde dehydrogenase: UM146_04400; acetaldehyde dehydrogenase / alcohol dehydrogenase: UM146_10870.
3-Oxo-OPC8-CoA <=> OPC6-CoA. OPC6-CoA + Acetyl-CoA <=> CoA + 3-Oxo-OPC8-CoA (R07891, EC 2.3.1.16). Catalysed by acetyl-CoA acyltransferase: fadI, fadA.
3-Oxo-OPC6-CoA <=> OPC4-CoA. OPC4-CoA + Acetyl-CoA <=> CoA + 3-Oxo-OPC6-CoA (R07895, EC 2.3.1.16). Catalysed by acetyl-CoA acyltransferase: fadI, fadA.
3-Oxo-OPC4-CoA <=> (+)-7-Isojasmonic acid CoA. (+)-7-Isojasmonic acid CoA + Acetyl-CoA <=> CoA + 3-Oxo-OPC4-CoA (R07899, EC 2.3.1.16). Catalysed by acetyl-CoA acyltransferase: fadI, fadA.
2-Oxoglutarate <=> L-Glutamate. L-Glutamate + NADP+ + H2O <=> 2-Oxoglutarate + Ammonia + NADPH + H+ (R00248, EC 1.4.1.13, 1.4.1.4). Catalysed by glutamate dehydrogenase (NADP+): UM146_08335; glutamate synthase (NADPH) large chain: gltB (UM146_00310); glutamate synthase (NADPH) small chain: gltD (UM146_00305).
5'-Methylthioadenosine <=> 5-Methylthio-D-ribose. 5'-Methylthioadenosine + H2O <=> Adenine + 5-Methylthio-D-ribose (R01401, EC 3.2.2.9). Catalysed by adenosylhomocysteine nucleosidase: UM146_23610.
5'-Methylthioadenosine <=> S-Methyl-5-thio-D-ribose 1-phosphate. 5'-Methylthioadenosine + Orthophosphate <=> Adenine + S-Methyl-5-thio-D-ribose 1-phosphate (R01402, EC 2.4.2.28). Catalysed by purine-nucleoside/S-methyl-5'-thioadenosine phosphorylase / adenosine deaminase: UM146_03735.
4-Methylthio-2-oxobutanoic acid <=> L-Methionine. 4-Methylthio-2-oxobutanoic acid + L-Glutamate <=> L-Methionine + 2-Oxoglutarate (R07396, EC 2.6.1.57). Catalysed by aromatic-amino-acid transaminase: UM146_20410.
trans-Anhydromevalonate 5-phosphate <=> Isopentenyl phosphate. trans-Anhydromevalonate 5-phosphate <=> Isopentenyl phosphate + CO2 (R12895, EC 4.1.1.126). Catalysed by flavin prenyltransferase: UM146_05255.
L-Lysine <=> D-Lysine (R00460, EC 5.1.1.10). Catalysed by amino-acid racemase: UM146_02225.
2-Oxoadipate <=> (R)-2-Hydroxyglutarate. 2-Oxoadipate + Oxygen <=> (R)-2-Hydroxyglutarate + CO2 (R13011, EC 1.13.11.93). Catalysed by 2-oxoadipate dioxygenase/decarboxylase: UM146_09900.
(R)-2-Hydroxyglutarate <=> 2-Oxoglutarate (R13036, EC 1.1.-.-). Catalysed by (R)-2-hydroxyglutarate dehydrogenase: UM146_08720.
Hydroxypyruvate <=> D-Glycerate. D-Glycerate + NAD+ <=> Hydroxypyruvate + NADH + H+ (R01388, EC 1.1.1.81). Catalysed by glyoxylate/hydroxypyruvate/2-ketogluconate reductase: UM146_17935; glyoxylate/hydroxypyruvate reductase: UM146_12160.
D-Glycerate <=> 2-Phospho-D-glycerate. D-Glycerate + ATP <=> 2-Phospho-D-glycerate + ADP (R08572, EC 2.7.1.165). Catalysed by glycerate 2-kinase: UM146_00730, UM146_14790.
2-Phosphoglycolate <=> Glycolate. 2-Phosphoglycolate + H2O <=> Glycolate + Orthophosphate (R01334, EC 3.1.3.18). Catalysed by phosphoglycolate phosphatase: UM146_16980.
Glycolate + Oxygen <=> Glyoxylate + Hydrogen peroxide (R00475, EC 1.1.3.15). Catalysed by glycolate dehydrogenase FAD-linked subunit: UM146_01500; glycolate dehydrogenase FAD-binding subunit: glcE (UM146_01505); glycolate dehydrogenase iron-sulfur subunit: glcF (UM146_01510).
Hydroxypyruvate <=> D-Glycerate. D-Glycerate + NADP+ <=> Hydroxypyruvate + NADPH + H+ (R01392, EC 1.1.1.79, 1.1.1.81). Catalysed by glyoxylate/hydroxypyruvate/2-ketogluconate reductase: UM146_17935; glyoxylate/hydroxypyruvate reductase: UM146_12160.
Uridine <=> alpha-D-Ribose 1-phosphate. Uridine + Orthophosphate <=> Uracil + alpha-D-Ribose 1-phosphate (R01876, EC 2.4.2.2, 2.4.2.3). Catalysed by uridine phosphorylase: UM146_19385; purine/pyrimidine-nucleoside phosphorylase: UM146_15410.
D-Ribulose 1-phosphate <=> Glycerone phosphate. D-Ribulose 1-phosphate <=> Glycerone phosphate + Glycolaldehyde (R12696, EC 4.1.2.17). Catalysed by L-fuculose-phosphate aldolase: UM146_02565.
beta-D-Glucuronoside <=> D-Glucuronate. H2O + beta-D-Glucuronoside <=> D-Glucuronate + Alcohol (R01478, EC 3.2.1.31). Catalysed by beta-glucuronidase: UM146_09070.
Xylitol <=> D-Xylulose. Xylitol + NAD+ <=> D-Xylulose + NADH + H+ (R01896, EC 1.1.1.14). Catalysed by L-iditol 2-dehydrogenase: UM146_08275.
D-Xylulose <=> D-Xylulose 5-phosphate. ATP + D-Xylulose <=> ADP + D-Xylulose 5-phosphate (R01639, EC 2.7.1.17). Catalysed by xylulokinase: UM146_17990.
(GlcA)2 (GlcNAc)1 (S)1 <=> (GlcA)1 (GlcNAc)1 (S)1. G13040 + H2O <=> G09660 + D-Glucuronate (R07818, EC 3.2.1.31). Catalysed by beta-glucuronidase: UM146_09070.
5-Carboxy-2-pentenoyl-CoA <=> (3S)-3-Hydroxyadipyl-CoA. 5-Carboxy-2-pentenoyl-CoA + H2O <=> (3S)-3-Hydroxyadipyl-CoA (R06942, EC 4.2.1.17). Catalysed by 3-hydroxyacyl-CoA dehydrogenase / enoyl-CoA hydratase / 3-hydroxybutyryl-CoA epimerase: fadJ; 3-hydroxyacyl-CoA dehydrogenase / enoyl-CoA hydratase / 3-hydroxybutyryl-CoA epimerase / enoyl-CoA isomerase: fadB.
(3S)-3-Hydroxyadipyl-CoA <=> 3-Oxoadipyl-CoA. (3S)-3-Hydroxyadipyl-CoA + NAD+ <=> 3-Oxoadipyl-CoA + NADH + H+ (R06941, EC 1.1.1.35). Catalysed by 3-hydroxyacyl-CoA dehydrogenase / enoyl-CoA hydratase / 3-hydroxybutyryl-CoA epimerase: fadJ; 3-hydroxyacyl-CoA dehydrogenase / enoyl-CoA hydratase / 3-hydroxybutyryl-CoA epimerase / enoyl-CoA isomerase: fadB.
3-Oxoadipyl-CoA <=> Succinyl-CoA. Succinyl-CoA + Acetyl-CoA <=> CoA + 3-Oxoadipyl-CoA (R00829, EC 2.3.1.16). Catalysed by acetyl-CoA acyltransferase: fadI, fadA.
Coproporphyrin III <=> Fe-coproporphyrin III. Fe-coproporphyrin III + 2 H+ <=> Coproporphyrin III + Fe2+ (R11329, EC 4.99.1.9). Catalysed by protoporphyrin/coproporphyrin ferrochelatase: hemH.
L-Leucine <=> 4-Methyl-2-oxopentanoate. L-Leucine + 2-Oxoglutarate <=> 4-Methyl-2-oxopentanoate + L-Glutamate (R01090, EC 2.6.1.42). Catalysed by branched-chain amino acid aminotransferase: UM146_18995.
Oxaloacetate <=> L-Aspartate. L-Aspartate + 2-Oxoglutarate <=> Oxaloacetate + L-Glutamate (R00355, EC 2.6.1.1). Catalysed by aspartate aminotransferase: UM146_12910.
Pyruvate <=> L-Alanine. L-Alanine + 2-Oxoglutarate <=> Pyruvate + L-Glutamate (R00258, EC 2.6.1.2). Catalysed by alanine-synthesizing transaminase: UM146_05365.
N-Acetyl-L-citrulline <=> L-Citrulline. N-Acetyl-L-citrulline + H2O <=> Acetate + L-Citrulline (R09107, EC 3.5.1.16). Catalysed by acetylornithine deacetylase: UM146_20040.
Anthraniloyl-CoA <=> 2-Methylquinolin-4-ol. Anthraniloyl-CoA + 2 Malonyl-CoA <=> 2-Methylquinolin-4-ol + 3 CO2 + 3 CoA (R12049, EC 2.3.1.-). Catalysed by acyl carrier protein: UM146_01475, UM146_11855.
Indoleglycerol phosphate <=> Indole. Indoleglycerol phosphate <=> Indole + D-Glyceraldehyde 3-phosphate (R02340, EC 4.2.1.20). Catalysed by tryptophan synthase alpha chain: trpA; tryptophan synthase beta chain: UM146_10475.
Acetate <=> Acetyl-CoA. ATP + Acetate + CoA <=> AMP + Diphosphate + Acetyl-CoA (R00235, EC 6.2.1.1). Catalysed by acetyl-CoA synthetase: UM146_20540.
CO2 <=> Formate. CO2 + Hydrogen <=> Formate (R12754, EC 1.17.98.5). Catalysed by formate dehydrogenase (hydrogenase) / hydrogen-dependent carbon dioxide reductase: UM146_20615, UM146_20620.
5,10-Methylenetetrahydrofolate <=> 5-Methyltetrahydrofolate. 5-Methyltetrahydrofolate + NAD+ <=> 5,10-Methylenetetrahydrofolate + NADH + H+ (R07168, EC 1.5.1.54). Catalysed by methylenetetrahydrofolate reductase (NADH): metF (UM146_19965).
Thiamin monophosphate <=> Thiamine. Thiamin monophosphate + H2O <=> Thiamine + Orthophosphate (R02135, EC 3.1.3.1, 3.1.3.100). Catalysed by alkaline phosphatase: UM146_15450; ribosome biogenesis GTPase / thiamine phosphate phosphatase: UM146_21055.
5-Hydroxyisourate <=> 5-Hydroxy-2-oxo-4-ureido-2,5-dihydro-1H-imidazole-5-carboxylate. 5-Hydroxyisourate + H2O <=> 5-Hydroxy-2-oxo-4-ureido-2,5-dihydro-1H-imidazole-5-carboxylate (R06601, EC 3.5.2.17). Catalysed by 5-hydroxyisourate hydrolase: UM146_07350.
(S)-Allantoin <=> Allantoate. (S)-Allantoin + H2O <=> Allantoate (R02425, EC 3.5.2.5). Catalysed by allantoinase: UM146_14800.
L-Threonine <=> 2-Oxobutanoate. L-Threonine <=> 2-Oxobutanoate + Ammonia (R00996, EC 4.3.1.19). Catalysed by threonine dehydratase: UM146_00745, UM146_19005.
7,8-Dihydroneopterin 3'-triphosphate <=> 6-Pyruvoyltetrahydropterin. 7,8-Dihydroneopterin 3'-triphosphate <=> 6-Pyruvoyltetrahydropterin + Triphosphate (R04286, EC 4.2.3.12). Catalysed by 6-pyruvoyltetrahydropterin/6-carboxytetrahydropterin synthase: UM146_02765.
N-Acetyl-D-mannosamine <=> N-Acetyl-D-mannosamine 6-phosphate. ATP + N-Acetyl-D-mannosamine <=> ADP + N-Acetyl-D-mannosamine 6-phosphate (R02705, EC 2.7.1.60). Catalysed by N-acylmannosamine kinase: UM146_00295.
Ammonia <=> L-Glutamine. ATP + L-Glutamate + Ammonia <=> ADP + Orthophosphate + L-Glutamine (R00253, EC 6.3.1.2). Catalysed by glutamine synthetase: glnA (UM146_19590).
(2R)-3-Sulfolactate <=> 3-Sulfopyruvate. (2R)-3-Sulfolactate + NAD+ <=> 3-Sulfopyruvate + NADH + H+ (R07136, EC 1.1.1.37). Catalysed by malate dehydrogenase: UM146_00230.
O-Phospho-L-homoserine <=> L-Threonine. O-Phospho-L-homoserine + H2O <=> L-Threonine + Orthophosphate (R01466, EC 4.2.3.1). Catalysed by threonine synthase: UM146_22795.
Reduced FMN <=> FMN. Reduced FMN + NAD+ <=> FMN + NADH + H+ (R05705, EC 1.5.1.41). Catalysed by NAD(P)H-flavin reductase: fre (UM146_19475).
1-Dephospho-KDO2-lipid A <=> 1-PEtN-KDO2-lipid A. Phosphatidylethanolamine + 1-Dephospho-KDO2-lipid A <=> Diacylglycerol + 1-PEtN-KDO2-lipid A (R12202, EC 2.7.8.43). Catalysed by lipid A ethanolaminephosphotransferase: UM146_20805.
L-Serine <=> Pyruvate. L-Serine <=> Pyruvate + Ammonia (R00220, EC 4.3.1.17, 4.3.1.19). Catalysed by L-serine dehydratase: UM146_00770, UM146_02580, UM146_08100; threonine dehydratase: UM146_00745, UM146_19005.
8-Amino-7-(carboxyamino)nonanoate <=> Dethiobiotin. 8-Amino-7-(carboxyamino)nonanoate + ATP <=> Dethiobiotin + ADP + Orthophosphate (R12934, EC 6.3.3.3). Catalysed by dethiobiotin synthetase: UM146_09200, bioD.
Decaprenol phosphate + UDP-N-acetyl-D-glucosamine <=> GlcNAc-pyrophosphoryldecaprenol. UDP-N-acetyl-D-glucosamine + Decaprenol phosphate <=> UMP + GlcNAc-pyrophosphoryldecaprenol (R12075, EC 2.7.8.35). Catalysed by UDP-GlcNAc:undecaprenyl-phosphate/decaprenyl-phosphate GlcNAc-1-phosphate transferase: UM146_19060.
S-Adenosyl-L-methionine <=> S-Adenosyl-L-homocysteine. S-Adenosyl-L-methionine + DNA cytosine <=> S-Adenosyl-L-homocysteine + 5-Methylcytosine in DNA (R04858, EC 2.1.1.37). Catalysed by DNA (cytosine-5)-methyltransferase 1: UM146_07385, UM146_21920.
1D-myo-Inositol 3-phosphate <=> myo-Inositol. 1D-myo-Inositol 3-phosphate + H2O <=> myo-Inositol + Orthophosphate (R01187, EC 3.1.3.25). Catalysed by myo-inositol-1(or 4)-monophosphatase: UM146_04035.
D-arabino-Hex-3-ulose 6-phosphate <=> D-Fructose 6-phosphate (R05339, EC 5.3.1.27). Catalysed by 6-phospho-3-hexuloisomerase: UM146_19310.
6-Phospho-D-gluconate <=> 2-Dehydro-3-deoxy-6-phospho-D-gluconate. 6-Phospho-D-gluconate <=> 2-Dehydro-3-deoxy-6-phospho-D-gluconate + H2O (R02036, EC 4.2.1.12). Catalysed by phosphogluconate dehydratase: UM146_07900.
(S)-Malate <=> Pyruvate + CO2. (S)-Malate + NADP+ <=> Pyruvate + CO2 + NADPH + H+ (R00216, EC 1.1.1.40). Catalysed by malate dehydrogenase (oxaloacetate-decarboxylating)(NADP+): UM146_04360.
sn-Glycerol 3-phosphate <=> 1-Acyl-sn-glycerol 3-phosphate. sn-Glycerol 3-phosphate + Acyl-CoA <=> 1-Acyl-sn-glycerol 3-phosphate + CoA (R00851, EC 2.3.1.15). Catalysed by glycerol-3-phosphate O-acyltransferase: UM146_20320.
1-Acyl-sn-glycerol 3-phosphate <=> Phosphatidate. Phosphatidate + CoA <=> 1-Acyl-sn-glycerol 3-phosphate + Acyl-CoA (R02241, EC 2.3.1.51). Catalysed by 1-acyl-sn-glycerol-3-phosphate acyltransferase: UM146_01250.
(S)-1-Pyrroline-5-carboxylate <=> L-Proline. L-Proline + NAD+ <=> (S)-1-Pyrroline-5-carboxylate + NADH + H+ (R01248, EC 1.5.1.2). Catalysed by pyrroline-5-carboxylate reductase: UM146_15435.
1,6-Anhydro-N-acetyl-beta-muramate <=> N-Acetylmuramic acid 6-phosphate. ATP + 1,6-Anhydro-N-acetyl-beta-muramate + H2O <=> ADP + N-Acetylmuramic acid 6-phosphate (R12755, EC 2.7.1.170). Catalysed by anhydro-N-acetylmuramic acid kinase: anmK (UM146_08950).
Prephenate <=> L-Arogenate. Oxaloacetate + L-Arogenate <=> L-Aspartate + Prephenate (R01731, EC 2.6.1.57). Catalysed by aromatic-amino-acid transaminase: UM146_20410.
alpha-D-Glucose 6-phosphate <=> D-Glucose 1-phosphate. D-Glucose 1-phosphate <=> alpha-D-Glucose 6-phosphate (R00959, EC 5.4.2.2). Catalysed by phosphoglucomutase: UM146_14115.
Pectin <=> Pectate. Pectin + n H2O <=> n Methanol + Pectate (R02362, EC 3.1.1.11). Catalysed by pectinesterase: UM146_13790.
L-Ornithine <=> D-Ornithine (R00672, EC 5.1.1.10). Catalysed by amino-acid racemase: UM146_02225.
L-Arogenate <=> L-Phenylalanine. L-Arogenate <=> L-Phenylalanine + H2O + CO2 (R00691, EC 4.2.1.51). Catalysed by chorismate mutase / prephenate dehydratase: pheA.
N-Acetyl-D-glucosamine <=> N-Acetyl-D-glucosamine 6-phosphate. ATP + N-Acetyl-D-glucosamine <=> ADP + N-Acetyl-D-glucosamine 6-phosphate (R01201, EC 2.7.1.59). Catalysed by N-acetylglucosamine kinase: UM146_11725.
L-Ornithine <=> Putrescine. L-Ornithine <=> Putrescine + CO2 (R00670, EC 4.1.1.17). Catalysed by ornithine decarboxylase: UM146_01685, UM146_14105.
Hexadecanoic acid <=> Palmitoyl-CoA. ATP + Hexadecanoic acid + CoA <=> AMP + Palmitoyl-CoA + Diphosphate (R01280, EC 6.2.1.3). Catalysed by long-chain-fatty-acid---CoA ligase: UM146_08145.
Ubiquinone + NADH + H+ => Ubiquinol + NAD+. Ubiquinone + NADH + H+ + 4 H+ <=> Ubiquinol + NAD+ + 4 H+ (R11945, EC 7.1.1.2). Catalysed by NADH-quinone oxidoreductase subunit A: UM146_05375; NADH-quinone oxidoreductase subunit B: UM146_05380; NADH-quinone oxidoreductase subunit E: UM146_05390; NADH-quinone oxidoreductase subunit F: UM146_05395; NADH-quinone oxidoreductase subunit G: UM146_05400; NADH-quinone oxidoreductase subunit H: UM146_05405; NADH-quinone oxidoreductase subunit I: UM146_05410; NADH-quinone oxidoreductase subunit J: UM146_05415; NADH-quinone oxidoreductase subunit K: UM146_05420; NADH-quinone oxidoreductase subunit L: UM146_05425; NADH-quinone oxidoreductase subunit M: UM146_05430; NADH-quinone oxidoreductase subunit N: UM146_05435; NADH-quinone oxidoreductase subunit C/D: UM146_05385.
D-Ribose 5-phosphate <=> 5-Phospho-alpha-D-ribose 1-diphosphate. ATP + D-Ribose 5-phosphate <=> AMP + 5-Phospho-alpha-D-ribose 1-diphosphate (R01049, EC 2.7.6.1). Catalysed by ribose-phosphate pyrophosphokinase: UM146_11025.
2-Oxoadipate <=> Glutaryl-CoA. 2-Oxoadipate + CoA + NAD+ <=> Glutaryl-CoA + CO2 + NADH + H+ (R01933, EC 1.2.1.-). Catalysed by dihydrolipoyl dehydrogenase: UM146_20425, UM146_23385; 2-oxoglutarate dehydrogenase E2 component (dihydrolipoamide succinyltransferase): UM146_13990, UM146_20420.
Malonyl-[acyl-carrier protein] + Hexadecanoyl-[acp] <=> 3-Oxostearoyl-[acp]. Hexadecanoyl-[acp] + Malonyl-[acyl-carrier protein] <=> 3-Oxostearoyl-[acp] + Acyl-carrier protein + CO2 (R07762, EC 2.3.1.179, 2.3.1.41). Catalysed by 3-oxoacyl-[acyl-carrier-protein] synthase I: UM146_05195; 3-oxoacyl-[acyl-carrier-protein] synthase II: UM146_11850.
3-Oxostearoyl-[acp] <=> (3R)-3-Hydroxyoctadecanoyl-[acyl-carrier protein]. 3-Oxostearoyl-[acp] + NADPH + H+ <=> (3R)-3-Hydroxyoctadecanoyl-[acyl-carrier protein] + NADP+ (R07763, EC 1.1.1.100). Catalysed by 3-oxoacyl-[acyl-carrier protein] reductase: fabG.
(3R)-3-Hydroxyoctadecanoyl-[acyl-carrier protein] <=> (2E)-Octadecenoyl-[acp]. (3R)-3-Hydroxyoctadecanoyl-[acyl-carrier protein] <=> (2E)-Octadecenoyl-[acp] + H2O (R07764, EC 2.3.1.-, 4.2.1.-). Catalysed by 3-hydroxyacyl-[acyl-carrier-protein] dehydratase: fabZ.
(2E)-Octadecenoyl-[acp] <=> Octadecanoyl-[acyl-carrier protein]. (2E)-Octadecenoyl-[acp] + NADH + H+ <=> Octadecanoyl-[acyl-carrier protein] + NAD+ (R07765, EC 1.3.1.9). Catalysed by enoyl-[acyl-carrier protein] reductase I: UM146_10320.
Octanoic acid <=> [Lipoyl-carrier protein E2]-N6-octanoyl-L-lysine. ATP + Octanoic acid + Lipoyl-carrier protein E2 <=> [Lipoyl-carrier protein E2]-N6-octanoyl-L-lysine + AMP + Diphosphate (R12429, EC 6.3.1.20). Catalysed by lipoate---protein ligase: lplA (UM146_22690).
Retinol <=> Retinal. Retinol + NAD+ <=> Retinal + NADH + H+ (R02124, EC 1.1.1.1). Catalysed by S-(hydroxymethyl)glutathione dehydrogenase / alcohol dehydrogenase: UM146_15565; alcohol dehydrogenase, propanol-preferring: UM146_09640.
CoA <=> Acyl-carrier protein. CoA + Apo-[acyl-carrier protein] <=> Adenosine 3',5'-bisphosphate + Acyl-carrier protein (R01625, EC 2.7.8.7, 2.7.8.-). Catalysed by holo-[acyl-carrier protein] synthase: acpS (UM146_03905); enterobactin synthetase component D / holo-[acyl-carrier protein] synthase: UM146_14595; 4'-phosphopantetheinyl transferase: UM146_17500.
Acyl-carrier protein <=> Pantetheine 4'-phosphate. Acyl-carrier protein + H2O <=> Pantetheine 4'-phosphate + Apo-[acyl-carrier protein] (R01623, EC 3.1.4.14). Catalysed by acyl carrier protein phosphodiesterase: UM146_15340.
Pantetheine 4'-phosphate <=> Dephospho-CoA. Dephospho-CoA + H2O <=> Pantetheine 4'-phosphate + AMP (R03036, EC 3.6.1.9). Catalysed by nucleoside triphosphate diphosphatase: mazG (UM146_02665).
Butanoyl-CoA <=> Acetoacetyl-CoA. Butanoyl-CoA + Acetoacetate <=> Butanoic acid + Acetoacetyl-CoA (R01365, EC 2.8.3.9). Catalysed by acetate CoA/acetoacetate CoA-transferase alpha subunit: UM146_05695; acetate CoA/acetoacetate CoA-transferase beta subunit: UM146_05690.
Acetoacetyl-CoA <=> Acetoacetate. Acetoacetyl-CoA + Acetate <=> Acetoacetate + Acetyl-CoA (R01359, EC 2.8.3.8). Catalysed by acetate CoA/acetoacetate CoA-transferase alpha subunit: UM146_05695; acetate CoA/acetoacetate CoA-transferase beta subunit: UM146_05690; acetate CoA-transferase: UM146_08680.
(S)-3-Hydroxybutanoyl-CoA <=> (R)-3-Hydroxybutanoyl-CoA (R03276, EC 5.1.2.3). Catalysed by 3-hydroxyacyl-CoA dehydrogenase / enoyl-CoA hydratase / 3-hydroxybutyryl-CoA epimerase: fadJ; 3-hydroxyacyl-CoA dehydrogenase / enoyl-CoA hydratase / 3-hydroxybutyryl-CoA epimerase / enoyl-CoA isomerase: fadB.
3-Oxopropanoate <=> beta-Alanine. beta-Alanine + 2-Oxoglutarate <=> 3-Oxopropanoate + L-Glutamate (R00908, EC 2.6.1.19). Catalysed by 4-aminobutyrate aminotransferase / (S)-3-amino-2-methylpropionate transaminase / 5-aminovalerate transaminase: UM146_03280.
Propanoyl-CoA <=> Propanoyl phosphate. Propanoyl-CoA + Orthophosphate <=> Propanoyl phosphate + CoA (R00921, EC 2.3.1.8). Catalysed by phosphate acetyltransferase: UM146_05325; putative phosphotransacetylase: UM146_22030.
Propanoyl-CoA <=> 2-Methylacetoacetyl-CoA. Propanoyl-CoA + Acetyl-CoA <=> CoA + 2-Methylacetoacetyl-CoA (R00927, EC 2.3.1.16). Catalysed by acetyl-CoA acyltransferase: fadI, fadA.
